AGORA 1.03 Paenibacillus graminis C4D1M: Exchange/demand reaction
Organism: Paenibacillus graminis C4D1M
206 reactions and 98 genes.

- ATP + H2O -> ADP + H+ + phosphate in the cytosol. Demand for ATP, Cytosolic, no gene assigned.
- -> DNA replication in the cytosol. DNA replication, encoded by g.1267.peg.3720 and g.1267.peg.6742 and g.1267.peg.1616 and unknown genes and g.1267.peg.42 and g.1267.peg.3404 and g.1267.peg.1986 and g.1267.peg.1264 and g.1267.peg.1316 and unknown gene and g.1267.peg.1143 and g.1267.peg.3329 and g.1267.peg.4599 and unknown gene and g.1267.peg.194 and g.1267.peg.688 and (g.1267.peg.6822 or g.1267.peg.5693) and (g.1267.peg.2590 or g.1267.peg.6364 or g.1267.peg.899) and unknown gene and g.1267.peg.3224 and (g.1267.peg.419 or g.1267.peg.3480) and g.1267.peg.246.
- -> Protein biosynthesis in the cytosol. Protein biosynthesis, encoded by g.1267.peg.4757 and g.1267.peg.2502 and g.1267.peg.5925 and unknown genes and g.1267.peg.6026 and g.1267.peg.1511 and g.1267.peg.5183 and g.1267.peg.3682 and g.1267.peg.1106 and g.1267.peg.878 and unknown genes and g.1267.peg.5532 and g.1267.peg.4000 and g.1267.peg.5717 and g.1267.peg.5014 and g.1267.peg.6001 and unknown genes and g.1267.peg.5103 and g.1267.peg.5332 and g.1267.peg.6856 and unknown gene and g.1267.peg.2263 and g.1267.peg.5054 and g.1267.peg.5200 and g.1267.peg.5464 and (g.1267.peg.142 or g.1267.peg.3716) and g.1267.peg.5077 and unknown gene and g.1267.peg.5852 and unknown gene and g.1267.peg.3905 and unknown gene and g.1267.peg.5083 and g.1267.peg.1028 and g.1267.peg.454 and unknown genes and g.1267.peg.5587 and unknown gene and g.1267.peg.1231 and g.1267.peg.3592 and g.1267.peg.4404 and g.1267.peg.6128 and g.1267.peg.4098 and g.1267.peg.3328 and unknown gene and g.1267.peg.1915 and g.1267.peg.6031 and g.1267.peg.2388 and unknown gene and g.1267.peg.2919 and (g.1267.peg.4364 or g.1267.peg.4228) and g.1267.peg.724 and g.1267.peg.4541 and g.1267.peg.197 and g.1267.peg.5168 and (g.1267.peg.4843 or g.1267.peg.4275) and g.1267.peg.4820 and g.1267.peg.5419 and g.1267.peg.4340 and g.1267.peg.5741 and g.1267.peg.3046 and g.1267.peg.6692 and g.1267.peg.5767 and g.1267.peg.5677 and g.1267.peg.288 and g.1267.peg.2195 and g.1267.peg.5558 and g.1267.peg.5445 and g.1267.peg.3451 and g.1267.peg.1097 and g.1267.peg.5948 and unknown gene and g.1267.peg.1604.
- -> RNA transcription in the cytosol. RNA transcription, encoded by g.1267.peg.6815 and g.1267.peg.3824 and unknown gene and g.1267.peg.3188 and g.1267.peg.3745 and (g.1267.peg.746 or g.1267.peg.700) and (g.1267.peg.6572 or g.1267.peg.6631) and g.1267.peg.6832 and g.1267.peg.5737 and g.1267.peg.4265 and unknown genes and g.1267.peg.5396.
Boundary reactions, cytosol, leaves the system: 2-(Hydroxymethyl)phenol; 5-deoxyribose; 5-Methylthio-D-ribose; L-homocysteine.
Boundary reactions, cytosol, both ways: 4,5-dihydroxy-2,3-pentanedione; Produced biomass.
Boundary reactions, extracellular space, both ways: 1,2-Diacyl-sn-glycerol (dioctadecanoyl, n-C18:0); meso-2,6-Diaminoheptanedioate; 2-Dehydro-3-deoxy-D-gluconate; 2-Demethylmenaquinone 8; 2-Hydroxyphenylacetate; 2-Oxobutanoate; (3,4-dihydroxyphenyl)acetate; L-dopa; 3-methyl-2-oxopentanoate; 4-Aminobenzoate; 5-hydroxy-L-tryptophan; Malonate; L-cysteate(1-); L-kynurenine; Tyr-194 of apo-glycogenin protein (primer for glycogen synthesis); acetate; acetoacetate; acetaldehyde; N-acetyl-D-glucosamine; Adenosine; Adenosylcobalamin; L-alanine; L-alanyl-L-aspartate; L-alanyl-L-glutamine; L-alanyl-L-glutamate; L-alanylglycine; L-alanyl-L-histidine; L-alanyl-L-leucine; L-alanyl-L-threonine; Allantoin; AMP; L-arabinose; Arbutin; L-argininium(1+); L-asparagine; arsenite; arsenate; L-aspartate(1-); (R)-3-hydroxybutyrate; butyrate; butanesulfonate; calcium(2+); Cob(I)alamin; Cob(II)alamin; Cadmium; cellobiose; L-cysteinylglycine; chorismate; Chloride; carbon dioxide; Co2+; cytosine; Cu2+; L-cysteine; Cytidine; 2-deoxyadenosine; Deoxycytidine; Deoxyguanosine; Deoxyinosine; dopaminium(1+); 2-deoxy-D-ribose; Deoxyuridine; etha; ethanesulfonate; ethanol; Fe2+; Fe3+; Ferrichrome; Folate; Formate; D-Fructose; Fumarate; D-Galactose; D-Galactarate; D-Galactonate; galactitol; D-Galacturonate; D-Glucosamine; glycolaldehyde; D-glucose; D-glucarate(2-); D-glucuronate; L-glutamine; L-glutamate(1-); Glycine; Glycyl-L-asparagine; Glycyl-L-aspartate; glycine betaine; Glycerol; Glycerol 3-phosphate; glycolate; Gly-Cys; Glycyl-L-glutamine; Glycyl-L-glutamate; glycogen, structure 2 (glycogenin-1,6-{7[1,4-Glc], 4[1,4-Glc]}); glycogen, structure 4 (glycogenin-1,6-{2[1,4-Glc], [1,4-Glc]}); glycogen, structure 5 (glycogenin-2[1,4-Glc]); Glycylleucine; Glycyl-L-methionine; Glycylphenylalanine; Glycylproline; Glycyl-L-tyrosine; Reduced glutathione; Guanine; proton; Hydrogen; Water; Hydrogen sulfide; Hexadecanoate (n-C16:0); hexanesulfonate; Hg2+; L-histidine; histamium; Hypoxanthine; L-isoleucine; indole-3-acetate; Inosine; Isethionic acid; potassium; (R)-lactate; (S)-lactate; Lactose; L-leucine; L-lysinium(1+); (S)-malate(2-); Maltose; Maltohexaose; maltotriose; D-Mannose; Melibiose; D-Methionine; L-methionine; L-methionyl-L-alanine; L-methionine-R-sulfoxide; L-Methionine Sulfoxide; magnesium; Mn2+; D-Mannitol; 3-(n-Morpholino)Propanesulfonic Acid; Menaquinone 8; methanesulfonate; Sodium; Nicotinate; Nicotinamide; Ammonium; nickel; Nitrite; Nitrate; O2; octadecanoate (n-C18:0).
Boundary reactions, extracellular space, both ways: octadecenoate (n-C18:1); Ornithine; Lead; L-phenylalanine; Protoheme; hydrogenphosphate; propionate; Diphosphate; L-proline; Putrescine; Pyridoxamine; Pyridoxal; Pyridoxine; Ubiquinone-8; Raffinose; D-ribose; Salicin; D-glucitol; L-serine; Siroheme; sulfate; Spermidine; serotonin(1+); starch, structure 1 (1,6-{7[1,4-Glc], 4[1,4-Glc]}); starch, structure 2 (1,6-{2[1,4-Glc], [1,4-Glc]}); Succinate; Sucrose; sulfoacetate; Taurine; Thiamin; L-threonine; Thymidine; Trehalose; L-tryptophan; tryptaminium; thiosulfate(2-); tetradecanoate (n-C14:0); tyraminium; L-tyrosine; uracil; Urea; Uridine; L-valine; Xanthine; aldehydo-D-xylose; Zinc.

Genes: g.1267.peg.3720, g.1267.peg.6742, g.1267.peg.1616, g.1267.peg.42, g.1267.peg.3404, g.1267.peg.1986, g.1267.peg.1264, g.1267.peg.1316, g.1267.peg.1143, g.1267.peg.3329, g.1267.peg.4599, g.1267.peg.194, g.1267.peg.688, g.1267.peg.6822, g.1267.peg.5693, g.1267.peg.2590, g.1267.peg.6364, g.1267.peg.899, g.1267.peg.3224, g.1267.peg.419, g.1267.peg.3480, g.1267.peg.246, g.1267.peg.4757, g.1267.peg.2502, g.1267.peg.5925, g.1267.peg.6026, g.1267.peg.1511, g.1267.peg.5183, g.1267.peg.3682, g.1267.peg.1106, g.1267.peg.878, g.1267.peg.5532, g.1267.peg.4000, g.1267.peg.5717, g.1267.peg.5014, g.1267.peg.6001, g.1267.peg.5103, g.1267.peg.5332, g.1267.peg.6856, g.1267.peg.2263, g.1267.peg.5054, g.1267.peg.5200, g.1267.peg.5464, g.1267.peg.142, g.1267.peg.3716, g.1267.peg.5077, g.1267.peg.5852, g.1267.peg.3905, g.1267.peg.5083, g.1267.peg.1028, g.1267.peg.454, g.1267.peg.5587, g.1267.peg.1231, g.1267.peg.3592, g.1267.peg.4404, g.1267.peg.6128, g.1267.peg.4098, g.1267.peg.3328, g.1267.peg.1915, g.1267.peg.6031, g.1267.peg.2388, g.1267.peg.2919, g.1267.peg.4364, g.1267.peg.4228, g.1267.peg.724, g.1267.peg.4541, g.1267.peg.197, g.1267.peg.5168, g.1267.peg.4843, g.1267.peg.4275, g.1267.peg.4820, g.1267.peg.5419, g.1267.peg.4340, g.1267.peg.5741, g.1267.peg.3046, g.1267.peg.6692, g.1267.peg.5767, g.1267.peg.5677, g.1267.peg.288, g.1267.peg.2195, g.1267.peg.5558, g.1267.peg.5445, g.1267.peg.3451, g.1267.peg.1097, g.1267.peg.5948, g.1267.peg.1604, g.1267.peg.6815, g.1267.peg.3824, g.1267.peg.3188, g.1267.peg.3745, g.1267.peg.746, g.1267.peg.700, g.1267.peg.6572, g.1267.peg.6631, g.1267.peg.6832, g.1267.peg.5737, g.1267.peg.4265, g.1267.peg.5396